# Cardiolipin Biosynthesis CL(18:1(9Z)/18:4(6Z,9Z,12Z,15Z)/20:2(11Z,14Z)/22:5(7Z,10Z,13Z,16Z,19Z)) (PW298121)

Organism: Mus musculus
Category: Metabolic
Propagated by homology from PW216748

## Summary
Cardiolipin (CL) is an important component of the inner mitochondrial membrane where it constitutes about 20% of the total lipid composition. It is essential for the optimal function of numerous enzymes that are involved in mitochondrial energy metabolism (Wikipedia). Cardiolipin biosynthesis occurs mainly in the mitochondria, but there also exists an alternative synthesis route for CDP-diacylglycerol that takes place in the endoplasmic reticulum. This second route may supplement this pathway. All membrane-localized enzymes are coloured dark green in the image. First, dihydroxyacetone phosphate (or glycerone phosphate) from glycolysis is used by the cytosolic enzyme glycerol-3-phosphate dehydrogenase [NAD(+)] to synthesize sn-glycerol 3-phosphate. Second, the mitochondrial outer membrane enzyme glycerol-3-phosphate acyltransferase esterifies an acyl-group to the sn-1 position of sn-glycerol 3-phosphate to form 1-acyl-sn-glycerol 3-phosphate (lysophosphatidic acid or LPA). Third, the enzyme 1-acyl-sn-glycerol-3-phosphate acyltransferase converts LPA into phosphatidic acid (PA or 1,2-diacyl-sn-glycerol 3-phosphate) by esterifying an acyl-group to the sn-2 position of the glycerol backbone. PA is then transferred to the inner mitochondrial membrane to continue cardiolipin synthesis. Fourth, magnesium-dependent phosphatidate cytidylyltransferase catalyzes the conversion of PA into CDP-diacylglycerol. Fifth, CDP-diacylglycerol--glycerol-3-phosphate 3-phosphatidyltransferase synthesizes phosphatidylglycerophosphate (PGP). Sixth, phosphatidylglycerophosphatase and protein-tyrosine phosphatase dephosphorylates PGP to form phosphatidylglycerol (PG). Last, cardiolipin synthase catalyzes the synthesis of cardiolipin by transferring a phosphatidyl group from a second CDP-diacylglycerol to PG. It requires a divalent metal cation cofactor.

## Reactions among these elements
1. Dihydroxyacetone phosphate + NADH => Glycerol 3-phosphate + NAD; enzyme: Glycerol-3-phosphate dehydrogenase [NAD(+)], cytoplasmic (Gpd1)
2. Oleoyl-CoA + Glycerol 3-phosphate => Coenzyme A + LysoPA(18:1(9Z)/0:0); enzyme: Glycerol-3-phosphate acyltransferase (Gpam), glycerol-3-phosphate acyltransferase
3. LysoPA(18:1(9Z)/0:0) + Stearidonoyl-CoA => Coenzyme A + PA(18:1(9Z)/18:4(6Z,9Z,12Z,15Z)); enzyme: 1-Acyl-sn-glycerol-3-phosphate acyltransferase epsilon

## Proteins
Glycerol-3-phosphate dehydrogenase [NAD(+)], cytoplasmic (Gpd1, P13707); Glycerol-3-phosphate dehydrogenase [NAD(+)], cytoplasmic (Gpd1, Q5DTS5); 1-Acyl-sn-glycerol-3-phosphate acyltransferase epsilon (Agpat5, Q9D1E8); 1-acyl-sn-glycerol-3-phosphate acyltransferase epsilon (Agpat5, Q8CGN6); Phosphatidate cytidylyltransferase 2 (Cds2, Q99L43); Phosphatidate cytidylyltransferase 2 (Cds2, Q6NSU1); CDP-diacylglycerol--glycerol-3-phosphate 3-phosphatidyltransferase, mitochondrial (Pgs1, Q8BHF7); CDP-diacylglycerol--glycerol-3-phosphate 3-phosphatidyltransferase, mitochondrial (Pgs1, Q8R4R7); Phosphatidylglycerophosphatase and protein-tyrosine phosphatase 1 (Ptpmt1, Q66GT5); Phosphatidylglycerophosphatase and protein-tyrosine phosphatase 1 (Ptpmt1, Q9D622); Glycerol-3-phosphate acyltransferase; Cardiolipin synthase

## Genes in the diagram
Gpam, Crls1

## Metabolites
Coenzyme A; Cytidine monophosphate; Cytidine triphosphate; Dihydroxyacetone phosphate; Glycerol 3-phosphate; Hydrogen Ion; LysoPA(18:1(9Z)/0:0); NAD; NADH; Oleoyl-CoA; PA(18:1(9Z)/18:4(6Z,9Z,12Z,15Z)); PG(16:0/16:0); Phosphate; Pyrophosphate; Stearidonoyl-CoA; Water